Model Exported from COBRA Toolbox (emilpaulitz/PCM), a genome-scale metabolic model of Arabidopsis thaliana: subsystems with one or two reactions (part 3 of 3)

- 3 H+, proton + 7 [PR0101] Isopentenyl_diphosphate + Geranyl_diphosphate -> 7 Diphosphate, Pyrophosphate + all-trans-Nonaprenyl diphosphate in the chloroplast. geranyl-diphosphate:isopentenyl-diphosphate transtransferase (adding 7 isopentenyl units) (EC 2.5.1.84), encoded by Os05g0582300 or Os12g0271700. Imported from aragem model, gpr from Uniprot
Subsystem: MetaCyc:nonaprenyl diphosphate biosynthesis I

- 3 H+, proton + 5 [PR0101] Isopentenyl_diphosphate + Geranylgeranyl_diphosphate -> 5 Diphosphate, Pyrophosphate + all-trans-Nonaprenyl diphosphate in the chloroplast. geranylgeranyl-diphosphate:isopentenyl-diphosphate transtransferase (adding 5 isopentenyl units; 2.5.1.85, encoded by SPS2 [AT1G17050] or SPS1 [AT1G78510].
Subsystem: MetaCyc:nonaprenyl diphosphate biosynthesis II

- H2O, water + L-Arginine <-> L-Ornithine + Urea in the chloroplast. L-arginine amidinohydrolase (EC 3.5.3.1), encoded by ARGAH2 [At4g08870]. Imported from aragem model, gpr from Uniprot
- alpha-Ketoglutarate, 2-Oxoglutarate + L-Ornithine + H+, proton <-> Glutamate + L-glutamic in the chloroplast. L-ornithine:2-oxo-acid aminotransferase (EC 2.6.1.13), encoded by GRMZM2G119583_T02.CDS or GRMZM2G119583_T01.CDS or GRMZM2G005973_T01.CDS. Evidence and GPR from Uniprot or BRENDA
Subsystem: MetaCyc:L-arginine degradation I (arginase pathway)

- H2O, water + L-Arginine <-> L-Ornithine + Urea in the chloroplast. L-arginine amidinohydrolase (EC 3.5.3.1), encoded by ARGAH2 [At4g08870]. Imported from aragem model, gpr from Uniprot
Subsystem: MetaCyc:putrescine biosynthesis III

- 2 H+, proton + Chorismate <-> Isochorismate in the chloroplast. chorismate hydroxymutase (EC 5.4.4.2), encoded by ICS2 [At1g18870] or EDS16 [At1g74710].
Subsystem: MetaCyc:salicylate biosynthesis I

- 2 H+, proton + Chorismate <-> Isochorismate in the chloroplast. chorismate hydroxymutase (EC 5.4.4.2), encoded by ICS2 [At1g18870] or EDS16 [At1g74710].
Subsystem: MetaCyc:salicylate biosynthesis II

- 2 H+, proton + Chorismate <-> Isochorismate in the chloroplast. chorismate hydroxymutase (EC 5.4.4.2), encoded by ICS2 [At1g18870] or EDS16 [At1g74710].
- Isochorismate [chloroplast] -> Isochorismate [cytosol]. Isochorismate transporter, precursor for SA production, no gene assigned.
Subsystem: Salicylic acid biosynthesis

- UDP-Glucose + D-Glucose 6-phosphate -> Uridine diphosphate + H+, proton + alpha,alpha'-Trehalose 6-phosphate in the chloroplast. UDP-glucose:D-glucose-6-phosphate 1-alpha-D-glucosyltransferase (EC 2.4.1.15), encoded by Potri.001G139500 or Potri.006G175500 or Potri.015G074000 or Potri.010G104500 or Potri.018G097700 or Potri.008G136500 or Potri.012G078500 or Potri.011G070900 or Potri.003G094500 or Potri.004G061500 or Potri.001G383600 or Potri.011G103900 or Potri.004G064600. Evidence and GPR from Uniprot or BRENDA
- H2O, water + alpha,alpha'-Trehalose 6-phosphate -> Orthophosphate + 2 H+, proton + alpha,alpha-Trehalose in the chloroplast. trehalose-6-phosphate phosphohydrolase (EC 3.1.3.12), encoded by A0AAN7RLJ0. Imported from aragem model, gpr from Uniprot
Subsystem: MetaCyc:trehalose biosynthesis I

- Diphosphate, Pyrophosphate + Uridine 5-phosphate <-> Uracil + 5-Phosphoribosyl 1-pyrophosphate in the chloroplast. UMP:diphosphate phospho-alpha-D-ribosyltransferase (EC 2.4.2.9), encoded by UPP [At3g53900].
Subsystem: MetaCyc:pyrimidine nucleobases salvage I

- L-Arginine -> CO2, carbon dioxide + Agmatine in the chloroplast. L-arginine carboxy-lyase (agmatine-forming) (EC 4.1.1.19), encoded by ADC2 [At4g34710] or ADC1 [At2g16500]. Imported from aragem model, gpr from Uniprot
- H2O, water + Agmatine -> Urea + Putrescine in the chloroplast. agmatine amidinohydrolase (EC 3.5.3.11), encoded by ARGAH2 [At4g08870]. Imported from aragem model, gpr from Uniprot
Subsystem: MetaCyc:putrescine biosynthesis I

- L-Arginine -> CO2, carbon dioxide + Agmatine in the chloroplast. L-arginine carboxy-lyase (agmatine-forming) (EC 4.1.1.19), encoded by ADC2 [At4g34710] or ADC1 [At2g16500]. Imported from aragem model, gpr from Uniprot
Subsystem: MetaCyc:putrescine biosynthesis II

- Cysteine + O-Succinyl-L-homoserine <-> Cystathionine + Succinate in the chloroplast. O-succinyl-L-homoserine succinate-lyase (adding cysteine) (EC 2.5.1.48), no gene assigned. Imported from aragem model, gpr from Uniprot
- Serine + Homocysteine <-> H2O, water + Cystathionine in the chloroplast. L-serine hydro-lyase (adding homocysteine; L-cystathionine-forming) (EC 4.2.1.22), encoded by GRMZM2G569855_T02.CDS or GRMZM2G155323_T02.CDS or GRMZM2G082185_T01.CDS or GRMZM2G569855_T01.CDS or GRMZM2G155323_T01.CDS. Evidence and GPR from Uniprot or BRENDA
Subsystem: MetaCyc:homocysteine and cysteine interconversion

- Adenosine 5-triphosphate + CoA + Citrate -> Adenosine 5-diphosphate + Orthophosphate + [FA0705] CoA 2:0 [Acetyl coenzyme A] + Oxaloacetate in the chloroplast. acetyl-CoA:oxaloacetate C-acetyltransferase [(pro-S)-carboxymethyl-forming, ADP-phosphorylating] (EC 2.3.3.8), no gene assigned. Imported from aragem model, gpr from Uniprot
Subsystem: MetaCyc:acetyl-CoA biosynthesis from citrate

- H2O, water + O2, oxygen + Sulfite -> Hydrogen peroxide + Sulfate in the chloroplast. sulfite:oxygen oxidoreductase (EC 1.8.3.1), no gene assigned. Imported from aragem model, gpr from Uniprot
Subsystem: MetaCyc:sulfite oxidation IV (sulfite oxidase)

- D-Glucose 6-phosphate -> 1D-myo-Inositol 3-phosphate in the chloroplast. 1D-myo-inositol-3-phosphate lyase (isomerizing) (EC 5.5.1.4), no gene assigned.
- Adenosine 5-triphosphate + H+, proton + myo-Inositol -> Adenosine 5-diphosphate + 1D-myo-Inositol 3-phosphate in the chloroplast. ATP:1D-myo-inositol 3-phosphotransferase; (EC 2.7.1.64), encoded by unknown gene. Evidence and GPR from Uniprot or BRENDA
Subsystem: MetaCyc:1D-myo-inositol hexakisphosphate biosynthesis III (Spirodela polyrrhiza)

- H2O, water + H+, proton + Deoxycytidine -> Ammonia + Deoxyuridine in the chloroplast. deoxycytidine aminohydrolase (EC 3.5.4.5), encoded by Potri.006G150600 or Potri.018G066400. Evidence and GPR from Uniprot or BRENDA
- Adenosine 5-triphosphate + H+, proton + Deoxyuridine -> Adenosine 5-diphosphate + dUMP in the chloroplast. ATP:deoxyuridine 5'-phosphotransferase (EC 2.7.1.145, 2.7.1.21), no gene assigned. Imported from aragem model, gpr from Uniprot
Subsystem: MetaCyc:pyrimidine deoxyribonucleosides salvage

- NAD+ + CoA + Acetaldehyde <-> NADH + [FA0705] CoA 2:0 [Acetyl coenzyme A] + H+, proton in the chloroplast. acetaldehyde:NAD+ oxidoreductase (CoA-acetylating) (EC 1.2.1.10), no gene assigned. Imported from aragem model, gpr from Uniprot
Subsystem: Benzoate degradation

- NAD+ + CoA + Acetaldehyde <-> NADH + [FA0705] CoA 2:0 [Acetyl coenzyme A] + H+, proton in the chloroplast. acetaldehyde:NAD+ oxidoreductase (CoA-acetylating) (EC 1.2.1.10), no gene assigned. Imported from aragem model, gpr from Uniprot
Subsystem: Degradation of aromatic compounds

- NAD+ + CoA + Acetaldehyde <-> NADH + [FA0705] CoA 2:0 [Acetyl coenzyme A] + H+, proton in the chloroplast. acetaldehyde:NAD+ oxidoreductase (CoA-acetylating) (EC 1.2.1.10), no gene assigned. Imported from aragem model, gpr from Uniprot
Subsystem: Dioxin degradation

- NAD+ + CoA + Acetaldehyde <-> NADH + [FA0705] CoA 2:0 [Acetyl coenzyme A] + H+, proton in the chloroplast. acetaldehyde:NAD+ oxidoreductase (CoA-acetylating) (EC 1.2.1.10), no gene assigned. Imported from aragem model, gpr from Uniprot
Subsystem: Xylene degradation

- 2 Glutathione + Dehydroascorbate -> Ascorbate + Glutathione disulfide in the chloroplast. glutathione:dehydroascorbate oxidoreductase (EC 1.8.5.1), encoded by DHAR3 [At5g16710]. Imported from aragem model, gpr from Uniprot
- O2, oxygen + 2 Ascorbate -> 2 H2O, water + 2 Dehydroascorbate in the chloroplast. L-ascorbate:oxygen oxidoreductase (EC 1.10.3.3), no gene assigned. Imported from aragem model, gpr from Uniprot
Subsystem: Ascorbate and aldarate metabolism

- H2O, water + NAD+ + Glutamate <-> NADH + Ammonia + alpha-Ketoglutarate, 2-Oxoglutarate + H+, proton in the chloroplast. L-glutamate:NAD+ oxidoreductase (deaminating) (EC 1.4.1.14, 1.4.1.2, 1.4.1.3), encoded by GLT1 [At5g53460]. Imported from aragem model, gpr from Uniprot
Subsystem: MetaCyc:L-glutamate degradation I

- 3 O2, oxygen + 8 H+, proton + 6 Reduced ferredoxin + Heme -> 3 H2O, water + 6 Oxidized ferredoxin + Fe2+ + CO + Biliverdin in the chloroplast. protoheme,reduced ferredoxin:oxygen oxidoreductase (alpha-methene-oxidizing, hydroxylating) (EC 1.14.15.20), encoded by A0ABD1G529 or A0ABD1G539 or A0ABD1G567. Imported from aragem model, gpr from Uniprot
- 4 H+, proton + 2 Reduced ferredoxin + Biliverdin -> 2 Oxidized ferredoxin + (3Z)-Phytochromobilin in the chloroplast. (3Z)-phytochromobilin:ferredoxin oxidoreductase (EC 1.3.7.4), encoded by HY2 [At3g09150]. Evidence and GPR from Uniprot or BRENDA
Subsystem: MetaCyc:phytochromobilin biosynthesis

- [FA0705] CoA 2:0 [Acetyl coenzyme A] + Serotonin -> CoA + N-Acetylserotonin in the chloroplast. acetyl-CoA:aralkylamine N-acetyltransferase (EC 2.3.1.87), encoded by NSI [At1g32070] or AT1G26220 [At1g26220]. Imported from aragem model, gpr from Uniprot
Subsystem: Tryptophan metabolism

- Geranyl_diphosphate -> Diphosphate, Pyrophosphate + (S)-Limonene in the chloroplast. geranyl-diphosphate diphosphate-lyase [cyclizing; (4S)-limonene-forming] (EC 4.2.3.16), encoded by A0A1D6LTV0. Imported from aragem model, gpr from Uniprot
Subsystem: MetaCyc:monoterpene biosynthesis

- Geranyl_diphosphate -> Diphosphate, Pyrophosphate + (S)-Limonene in the chloroplast. geranyl-diphosphate diphosphate-lyase [cyclizing; (4S)-limonene-forming] (EC 4.2.3.16), encoded by A0A1D6LTV0. Imported from aragem model, gpr from Uniprot
- H2O, water + Geranyl_diphosphate -> Diphosphate, Pyrophosphate + (+)-Linalool in the chloroplast. geranyl-diphosphate diphosphate-lyase [(3S)-linalool-forming] (EC 4.2.3.25), encoded by TPS14 [At1g61680]. Evidence and GPR from Uniprot or BRENDA
Subsystem: Monoterpenoid biosynthesis

- ent-Copalyl diphosphate -> Diphosphate, Pyrophosphate + 3 H+, proton + ent-Kaurene in the chloroplast. ent-copalyl-diphosphate diphosphate-lyase (EC 4.2.3.19), encoded by GA2 [At1g79460]. Imported from aragem model, gpr from Uniprot
- 3 H+, proton + Geranylgeranyl_diphosphate -> ent-Copalyl diphosphate in the chloroplast. ent-copalyl-diphosphate lyase (EC 5.5.1.13), encoded by GA1 [At4g02780]. Imported from aragem model, gpr from Uniprot
Subsystem: MetaCyc:ent-kaurene biosynthesis I

- Dehydroalanine -> 2-Iminopropanoate in the chloroplast. R11100 (EC 4.1.99.1, 4.1.99.2, 4.3.1.17, 4.3.3.8), encoded by P25306. Evidence and GPR from Uniprot or BRENDA
- H2O, water + 2-Iminopropanoate -> Ammonia + Pyruvate in the chloroplast. 2-iminopropanoate aminohydrolase (EC 3.5.99.10, 4.1.99.1, 4.1.99.2, 4.3.1.17), encoded by P25306. Evidence and GPR from Uniprot or BRENDA
Subsystem: MetaCyc:D-serine degradation

- Adenosine 5-triphosphate + (6S)-6beta-Hydroxy-1,4,5,6-tetrahydronicotinamide-adenine dinucleotide -> NADH + Adenosine 5-diphosphate + Orthophosphate + 3 H+, proton in the chloroplast. (6S)-6beta-hydroxy-1,4,5,6-tetrahydronicotinamide-adenine dinucleotide hydro-lyase (ATP-hydrolysing, NADH-forming) (EC 4.2.1.93), encoded by AT5G19150 [At5g19150]. Evidence and GPR from Uniprot or BRENDA
Subsystem: MetaCyc:NADH repair (eukaryotes)

- Adenosine 5-triphosphate + (6S)-6beta-Hydroxy-1,4,5,6-tetrahydronicotinamide-adenine dinucleotide phosphate -> NADPH + Adenosine 5-diphosphate + Orthophosphate + H+, proton in the chloroplast. (6S)-6beta-hydroxy-1,4,5,6-tetrahydronicotinamide-adenine-dinucleotide-phosphate hydro-lyase (ATP-hydrolysing; NADPH-forming) (EC 4.2.1.93), encoded by AT5G19150 [At5g19150]. Evidence and GPR from Uniprot or BRENDA
Subsystem: MetaCyc:NADPH repair (eukaryotes)

- H2O, water + Adenosine 5-triphosphate + L-Methionine -> Orthophosphate + Diphosphate, Pyrophosphate + S-Adenosylmethionine in the chloroplast. ATP:L-methionine S-adenosyltransferase (EC 2.5.1.6), encoded by GRMZM2G120302_T02.CDS or GRMZM2G120302_T01.CDS. Evidence and GPR from Uniprot or BRENDA
- H2O, water + Adenosylhomocysteine -> Homocysteine + Adenosine in the chloroplast. S-adenosyl-L-homocysteine hydrolase (EC 3.13.2.1), encoded by Potri.001G320500 or Potri.017G059400. Evidence and GPR from Uniprot or BRENDA
Subsystem: MetaCyc:L-methionine degradation I (to L-homocysteine)

- H2O, water + Adenosine 5-triphosphate + L-Methionine -> Orthophosphate + Diphosphate, Pyrophosphate + S-Adenosylmethionine in the chloroplast. ATP:L-methionine S-adenosyltransferase (EC 2.5.1.6), encoded by GRMZM2G120302_T02.CDS or GRMZM2G120302_T01.CDS. Evidence and GPR from Uniprot or BRENDA
Subsystem: MetaCyc:S-adenosyl-L-methionine biosynthesis

- H2O, water + Adenosine 5-triphosphate + L-Methionine -> Orthophosphate + Diphosphate, Pyrophosphate + S-Adenosylmethionine in the chloroplast. ATP:L-methionine S-adenosyltransferase (EC 2.5.1.6), encoded by GRMZM2G120302_T02.CDS or GRMZM2G120302_T01.CDS. Evidence and GPR from Uniprot or BRENDA
Subsystem: MetaCyc:ethene biosynthesis I (plants)

- Adenosine 5-triphosphate + Adenosine -> Adenosine 5-diphosphate + Adenosine 5-monophosphate + H+, proton in the chloroplast. ATP:adenosine 5'-phosphotransferase (EC 2.7.1.20), encoded by GRMZM2G144245_T01.CDS or GRMZM2G051842_T01.CDS or GRMZM2G171400_T01.CDS or GRMZM2G473104_T01.CDS or GRMZM2G072091_T01.CDS or GRMZM2G121128_T01.CDS or GRMZM2G051842_T02.CDS. Evidence and GPR from Uniprot or BRENDA
Subsystem: MetaCyc:adenine and adenosine salvage VI

- H2O, water + Cytidine 5-monophosphate -> Orthophosphate + Cytidine in the chloroplast. cytidine-5'-monophosphate phosphohydrolase (EC 3.1.3.5, 3.1.3.91), encoded by GRMZM2G044819_T01.CDS or GRMZM2G044819_T02.CDS or GRMZM2G044819_T03.CDS. Evidence and GPR from Uniprot or BRENDA
- H2O, water + Uridine 5-phosphate -> Orthophosphate + Uridine in the chloroplast. uridine 5'-monophosphate phosphohydrolase (EC 3.1.3.5), encoded by GRMZM2G044819_T01.CDS or GRMZM2G044819_T02.CDS or GRMZM2G044819_T03.CDS. Evidence and GPR from Uniprot or BRENDA
Subsystem: MetaCyc:UTP and CTP dephosphorylation I

- alpha-Ketoglutarate, 2-Oxoglutarate + L-Ornithine + H+, proton <-> Glutamate + L-glutamic in the chloroplast. L-ornithine:2-oxo-acid aminotransferase (EC 2.6.1.13), encoded by GRMZM2G119583_T02.CDS or GRMZM2G119583_T01.CDS or GRMZM2G005973_T01.CDS. Evidence and GPR from Uniprot or BRENDA
Subsystem: MetaCyc:L-ornithine biosynthesis II

- H2O, water + Adenosine 5-monophosphate + H+, proton -> Ammonia + Inosine 5-Monophosphate in the chloroplast. AMP aminohydrolase (EC 3.5.4.17, 3.5.4.6), encoded by Potri.006G102000 or Potri.016G119300 or Potri.010G034800. Evidence and GPR from Uniprot or BRENDA
- H2O, water + NAD+ + H+, proton + Inosine 5-Monophosphate <-> NADH + Xanthosine 5'-phosphate in the chloroplast. IMP:NAD+ oxidoreductase (EC 1.1.1.205), encoded by GRMZM2G035042_T01.CDS. Evidence and GPR from Uniprot or BRENDA
Subsystem: MetaCyc:adenosine nucleotides degradation I

- H2O, water + GMP -> Orthophosphate + 2 H+, proton + Guanosine in the chloroplast. guanosine 5'-monophosphate phosphohydrolase (EC 3.1.3.5), encoded by GRMZM2G044819_T01.CDS or GRMZM2G044819_T02.CDS or GRMZM2G044819_T03.CDS. Evidence and GPR from Uniprot or BRENDA
Subsystem: MetaCyc:guanosine nucleotides degradation I

- H2O, water + GMP -> Orthophosphate + 2 H+, proton + Guanosine in the chloroplast. guanosine 5'-monophosphate phosphohydrolase (EC 3.1.3.5), encoded by GRMZM2G044819_T01.CDS or GRMZM2G044819_T02.CDS or GRMZM2G044819_T03.CDS. Evidence and GPR from Uniprot or BRENDA
Subsystem: MetaCyc:guanosine nucleotides degradation II

- 3 H+, proton + 3 [PR0101] Isopentenyl_diphosphate + [PR010301] trans_trans-Farnesyl_diphosphate -> 3 Diphosphate, Pyrophosphate + all-trans-Hexaprenyl diphosphate in the chloroplast. (2E,6E)-farnesyl-diphosphate:isopentenyl-diphosphate farnesyltranstransferase (adding 3 isopentenyl units) (EC 2.5.1.83), encoded by GRMZM2G112728_T05.CDS or GRMZM2G163809_T05.CDS or GRMZM2G112728_T03.CDS or GRMZM2G115077_T01.CDS or GRMZM2G112728_T01.CDS or GRMZM2G163809_T03.CDS or GRMZM2G163809_T06.CDS or GRMZM2G112728_T06.CDS or GRMZM2G112728_T04.CDS or GRMZM2G163809_T04.CDS or GRMZM2G112728_T02.CDS or GRMZM2G163809_T01.CDS or GRMZM2G163809_T02.CDS. Evidence and GPR from Uniprot or BRENDA
Subsystem: MetaCyc:hexaprenyl diphosphate biosynthesis

- 3 H+, proton + 4 [PR0101] Isopentenyl_diphosphate + [PR010301] trans_trans-Farnesyl_diphosphate -> 4 Diphosphate, Pyrophosphate + all-trans-Heptaprenyl diphosphate in the chloroplast. (2E,6E)-farnesyl-diphosphate:isopentenyl-diphosphate farnesyltranstransferase (adding 4 isopentenyl units) (EC 2.5.1.30), encoded by GRMZM2G112728_T05.CDS or GRMZM2G163809_T05.CDS or GRMZM2G112728_T03.CDS or GRMZM2G115077_T01.CDS or GRMZM2G112728_T01.CDS or GRMZM2G163809_T03.CDS or GRMZM2G163809_T06.CDS or GRMZM2G112728_T06.CDS or GRMZM2G112728_T04.CDS or GRMZM2G163809_T04.CDS or GRMZM2G112728_T02.CDS or GRMZM2G163809_T01.CDS or GRMZM2G163809_T02.CDS. Evidence and GPR from Uniprot or BRENDA
Subsystem: MetaCyc:heptaprenyl diphosphate biosynthesis

- O2, oxygen + 3-(4-Hydroxyphenyl)pyruvate -> CO2, carbon dioxide + Homogentisate in the chloroplast. 4-hydroxyphenylpyruvate:oxygen oxidoreductase (hydroxylating,decarboxylating); 1.13.11.27, encoded by PDS1 [AT1G06570].
Subsystem: MetaCyc:plastoquinol-9 biosynthesis I

- 3 H+, proton + 5 [PR0101] Isopentenyl_diphosphate + [PR010301] trans_trans-Farnesyl_diphosphate -> 5 Diphosphate, Pyrophosphate + all-trans-Octaprenyl diphosphate in the chloroplast. (2E,6E)-farnesyl-diphosphate:isopentenyl-diphosphate farnesyltranstransferase (adding 5 isopentenyl units) (EC 2.5.1.90), encoded by GRMZM2G112728_T05.CDS or GRMZM2G163809_T05.CDS or GRMZM2G112728_T03.CDS or GRMZM2G115077_T01.CDS or GRMZM2G112728_T01.CDS or GRMZM2G163809_T03.CDS or GRMZM2G163809_T06.CDS or GRMZM2G112728_T06.CDS or GRMZM2G112728_T04.CDS or GRMZM2G163809_T04.CDS or GRMZM2G112728_T02.CDS or GRMZM2G163809_T01.CDS or GRMZM2G163809_T02.CDS. Evidence and GPR from Uniprot or BRENDA
Subsystem: MetaCyc:octaprenyl diphosphate biosynthesis

- H2O, water + H+, proton + dUTP -> Diphosphate, Pyrophosphate + dUMP in the chloroplast. dUTP nucleotidohydrolase (EC 3.6.1.23), encoded by unknown gene. Evidence and GPR from Uniprot or BRENDA
Subsystem: MetaCyc:pyrimidine deoxyribonucleotides dephosphorylation

- H2O, water + H+, proton + Cytidine -> Ammonia + Uridine in the chloroplast. cytidine aminohydrolase (EC 3.5.4.5), encoded by Potri.006G150600 or Potri.018G066400. Evidence and GPR from Uniprot or BRENDA
Subsystem: MetaCyc:pyrimidine ribonucleosides salvage II

- H2O, water + 2 H+, proton + Urea -> CO2, carbon dioxide + 2 Ammonia in the chloroplast. urea amidohydrolase (EC 3.5.1.5), encoded by Potri.008G177900. Evidence and GPR from Uniprot or BRENDA
Subsystem: MetaCyc:urea degradation II

- Adenosine 5-triphosphate + H+, proton + Pseudouridine -> Adenosine 5-diphosphate + Pseudouridine 5'-phosphate in the chloroplast. ATP:pseudouridine 5'-phosphotransferase (EC 2.7.1.83), encoded by Potri.004G151600 or Potri.004G152100. Evidence and GPR from Uniprot or BRENDA
- 2 H+, proton + Uracil + D-Ribose 5-phosphate <-> H2O, water + Pseudouridine 5'-phosphate in the chloroplast. uracil hydro-lyase (adding D-ribose 5-phosphate;pseudouridine-5'-phosphate-forming) (EC 4.2.1.70), encoded by Potri.013G154200 or Potri.009G048600 or Potri.002G014366 or Potri.005G199300 or Potri.002G014432 or Potri.005G247000 or Potri.001G254001. Evidence and GPR from Uniprot or BRENDA
Subsystem: MetaCyc:pseudouridine degradation

- GDP-mannose -> H2O, water + GDP-4-dehydro-6-deoxy-D-mannose in the chloroplast. GDP-alpha-D-mannose 4,6-hydro-lyase (GDP-4-dehydro-alpha-D-rhamnose-forming); (EC 4.2.1.47), encoded by Potri.005G116200 or Potri.007G013900 or GMD1 [At5g66280]. Evidence and GPR from Uniprot or BRENDA
Subsystem: MetaCyc:GDP-L-fucose biosynthesis I (from GDP-D-mannose)

- H2O, water + L-Asparagine -> Ammonia + Aspartate in the chloroplast. L-asparagine amidohydrolase (EC 3.5.1.1, 3.5.1.38, 3.5.5.4), encoded by Potri.004G199600 or Potri.006G207700 or Potri.009G161001 or Potri.016G074200 or Potri.002G122900 or Potri.014G080600 or Potri.012G063400 or Potri.014G022900. Evidence and GPR from Uniprot or BRENDA
Subsystem: MetaCyc:L-asparagine degradation I

- Adenosine 5-triphosphate + H+, proton + Guanosine -> Adenosine 5-diphosphate + GMP in the chloroplast. ATP:guanosine 5'-phosphotransferase (EC 2.7.1.73), no gene assigned. Evidence and GPR from Uniprot or BRENDA
Subsystem: MetaCyc:guanine and guanosine salvage III

- H2O, water + NAD+ + Succinate semialdehyde -> NADH + H+, proton + Succinate in the chloroplast. succinate-semialdehyde:NAD+ oxidoreductase (EC 1.2.1.16, 1.2.1.24), encoded by Potri.016G102000 or Potri.010G174000 or Potri.008G081900. Evidence and GPR from Uniprot or BRENDA
- alpha-Ketoglutarate, 2-Oxoglutarate + H+, proton + 4-Aminobutanoate <-> Glutamate + Succinate semialdehyde in the chloroplast. 4-aminobutanoate:2-oxoglutarate aminotransferase (EC 2.6.1.19), encoded by Potri.016G018500 or Potri.006G020900. Evidence and GPR from Uniprot or BRENDA
Subsystem: MetaCyc:4-aminobutanoate degradation I

- H2O, water + NAD+ + Succinate semialdehyde -> NADH + H+, proton + Succinate in the chloroplast. succinate-semialdehyde:NAD+ oxidoreductase (EC 1.2.1.16, 1.2.1.24), encoded by Potri.016G102000 or Potri.010G174000 or Potri.008G081900. Evidence and GPR from Uniprot or BRENDA
Subsystem: MetaCyc:4-aminobutanoate degradation IV

- H2O, water + NAD+ + Succinate semialdehyde -> NADH + H+, proton + Succinate in the chloroplast. succinate-semialdehyde:NAD+ oxidoreductase (EC 1.2.1.16, 1.2.1.24), encoded by Potri.016G102000 or Potri.010G174000 or Potri.008G081900. Evidence and GPR from Uniprot or BRENDA
Subsystem: Tyrosine metabolism

- Cysteine + Hydrogen cyanide <-> H+, proton + Hydrosulfide + 3-Cyano-L-alanine in the chloroplast. L-cysteine hydrogen-sulfide-lyase (adding HCN) (EC 4.4.1.9), encoded by Potri.002G160800 or Potri.014G086300. Evidence and GPR from Uniprot or BRENDA
Subsystem: MetaCyc:cyanide degradation

- Cysteine + Hydrogen cyanide <-> H+, proton + Hydrosulfide + 3-Cyano-L-alanine in the chloroplast. L-cysteine hydrogen-sulfide-lyase (adding HCN) (EC 4.4.1.9), encoded by Potri.002G160800 or Potri.014G086300. Evidence and GPR from Uniprot or BRENDA
- H2O, water + 3-Cyano-L-alanine -> L-Asparagine in the chloroplast. L-asparagine hydro-lyase (3-cyanoalanine-forming) (EC 3.5.5.4, 4.2.1.65), encoded by Potri.004G199600 or Potri.006G207700 or Potri.009G161001 or Potri.016G074200. Evidence and GPR from Uniprot or BRENDA
Subsystem: MetaCyc:cyanide detoxification I

- 2 H+, proton + D-Mannose 6-phosphate <-> D-Fructose 6-phosphate in the chloroplast. D-mannose-6-phosphate aldose-ketose-isomerase (EC 5.3.1.8), encoded by Potri.004G099100 or Potri.017G115500. Evidence and GPR from Uniprot or BRENDA
Subsystem: MetaCyc:D-mannose degradation I

- 2 H+, proton + D-Mannose 6-phosphate <-> D-Fructose 6-phosphate in the chloroplast. D-mannose-6-phosphate aldose-ketose-isomerase (EC 5.3.1.8), encoded by Potri.004G099100 or Potri.017G115500. Evidence and GPR from Uniprot or BRENDA
Subsystem: MetaCyc:mannitol biosynthesis

- 2 H+, proton + D-Mannose 6-phosphate <-> D-Fructose 6-phosphate in the chloroplast. D-mannose-6-phosphate aldose-ketose-isomerase (EC 5.3.1.8), encoded by Potri.004G099100 or Potri.017G115500. Evidence and GPR from Uniprot or BRENDA
Subsystem: MetaCyc:mannitol degradation II

- Adenosine 5-triphosphate + Glycerol <-> Adenosine 5-diphosphate + H+, proton + sn-Glycerol 3-phosphate in the chloroplast. ATP:glycerol 3-phosphotransferase (EC 2.7.1.30), encoded by Potri.009G122300 or Potri.003G030900. Evidence and GPR from Uniprot or BRENDA
Subsystem: MetaCyc:glycerol degradation I

- Pyruvate + Serine + H+, proton <-> L-Alanine + Hydroxypyruvate in the chloroplast. L-serine:pyruvate aminotransferase (EC 2.6.1.51), encoded by Potri.001G253300 or Potri.009G047700. Evidence and GPR from Uniprot or BRENDA
Subsystem: MetaCyc:L-serine biosynthesis II

- L-Threonine <-> Glycine + Acetaldehyde in the chloroplast. L-threonine acetaldehyde-lyase (glycine-forming) (EC 4.1.2.48, 4.1.2.5), encoded by Potri.013G046400 or Potri.019G018500. Evidence and GPR from Uniprot or BRENDA
Subsystem: MetaCyc:glycine biosynthesis